GCF_964243945.1 (pascalaldo/bigg_models_data): Inorganic Ion Transport and Metabolism
Organism: an organism or community that the file does not name
27 reactions and 20 genes.
The model file names no subsystems; reactions are grouped by the subsystem or pathway that their identifiers have in BiGG, VMH, KEGG or MetaCyc, so a group may be only a fragment of its pathway.

- Calcium [cytosol] + Sodium [periplasm] <=> Calcium [periplasm] + Sodium [cytosol]. Calcium / sodium antiporter (1:1), encoded by CLOINNGCF_964243945_19680.
- Cadmium [periplasm] => Cadmium [cytosol]. Cadmium (+2) transport in via permease (no H+), encoded by CLOINNGCF_964243945_12810.
- ATP [cytosol] + Fe2+ [periplasm] + H2O [cytosol] => ADP [cytosol] + Fe2+ [cytosol] + H+ [cytosol] + Phosphate [cytosol]. Iron (II) transport via ABC system (periplasm), encoded by CLOINNGCF_964243945_04765 or CLOINNGCF_964243945_06530.
- Fe2+ [periplasm] => Fe2+ [cytosol]. Iron (+2) transport in via permease (no H+), encoded by CLOINNGCF_964243945_12810.
- 4 Fe2+ + 4 H+ + O2 => 4 Iron (Fe3+) + 2 H2O in the periplasm. Ferroxidase (EC 1.16.3.1), no gene assigned.
- ATP [cytosol] + Iron (Fe3+) [periplasm] + H2O [cytosol] => ADP [cytosol] + Iron (Fe3+) [cytosol] + H+ [cytosol] + Phosphate [cytosol]. Iron (III) transport via ABC system (periplasm to cytoplasm) (EC 3.6.3.30), encoded by CLOINNGCF_964243945_14205.
- Hydrogen sulfide + 2 O2 => 2 H+ + Sulfate in the cytosol. Hydrogen sulfide oxidation, spontaneous (no gene).
- ATP [cytosol] + H2O [cytosol] + Magnesium [periplasm] => ADP [cytosol] + H+ [cytosol] + Magnesium [cytosol] + Phosphate [cytosol]. Magnesium (Mg+2) ABC transporter (ubtake, periplasm) (EC 3.6.3.2), encoded by CLOINNGCF_964243945_07320.
- Manganese [periplasm] => Manganese [cytosol]. Manganese transport in via permease (no H+), encoded by CLOINNGCF_964243945_12810.
- ATP [cytosol] + H2O [cytosol] + Manganese [periplasm] => ADP [cytosol] + H+ [cytosol] + Manganese [cytosol] + Phosphate [cytosol]. Manganese Mn2 transport via ABC system periplasm (EC 3.6.3.35), encoded by CLOINNGCF_964243945_18950.
- Ammonium [periplasm] <=> Ammonium [cytosol]. Ammonia reversible transport (periplasm), spontaneous (no gene).
- O2 [periplasm] <=> O2 [cytosol]. O2 transport via diffusion (periplasm), spontaneous (no gene).
- ATP [cytosol] + H2O [cytosol] + Phosphate [periplasm] => ADP [cytosol] + H+ [cytosol] + 2 Phosphate [cytosol]. Phosphate transport via ABC system (uptake, periplasm) (EC 3.6.3.27), encoded by CLOINNGCF_964243945_01205.
- ATP [cytosol] + H2O [cytosol] + Selenate [periplasm] => ADP [cytosol] + H+ [cytosol] + Phosphate [cytosol] + Selenate [cytosol]. Selenatenate transport via ABC system (periplasm), encoded by CLOINNGCF_964243945_08015 or CLOINNGCF_964243945_10955 or CLOINNGCF_964243945_15570.
- Menaquinol 8 + Selenate => H2O + Menaquinone 8 + Selenite in the cytosol. Selenate reductase, encoded by CLOINNGCF_964243945_03915.
- 2 H+ [periplasm] + Selenate [periplasm] => 2 H+ [cytosol] + Selenate [cytosol]. Selenate transport via proton symport (periplasm), encoded by CLOINNGCF_964243945_15570.
- 2 Chloride [cytosol] + H+ [periplasm] => 2 Chloride [periplasm] + H+ [cytosol]. Chloride transport out via proton antiport (2:1) (periplasm), encoded by CLOINNGCF_964243945_19645.
- Chloride [periplasm] => Chloride [cytosol]. Chloride ion transport in via diffusion (periplasm), no gene assigned.
- ATP [cytosol] + Co2+ [cytosol] + H2O [cytosol] => ADP [cytosol] + Co2+ [periplasm] + H+ [cytosol] + Phosphate [cytosol]. Cobalt (Co+2) ABC transporter (periplasm), encoded by CLOINNGCF_964243945_05405.
- Co2+ [periplasm] => Co2+ [cytosol]. Cobalt transport in via permease (no H+), encoded by CLOINNGCF_964243945_12810.
- ATP [cytosol] + Co2+ [periplasm] + H2O [cytosol] => ADP [cytosol] + Co2+ [cytosol] + H+ [cytosol] + Phosphate [cytosol]. Cobalt II transport via ABC system periplasm I, encoded by CLOINNGCF_964243945_05405.
- ATP [cytosol] + H2O [cytosol] + Potassium [periplasm] => ADP [cytosol] + H+ [cytosol] + Potassium [cytosol] + Phosphate [cytosol]. Potassium ABC transporter (periplasm) (EC 3.6.3.10, 3.6.3.12), encoded by CLOINNGCF_964243945_06935 or CLOINNGCF_964243945_06980 or (CLOINNGCF_964243945_06930 and CLOINNGCF_964243945_06935).
- H+ [periplasm] + Potassium [cytosol] => H+ [cytosol] + Potassium [periplasm]. Potassium transport out via proton antiport (periplasm), encoded by CLOINNGCF_964243945_04970.
- ATP [cytosol] + H2O [cytosol] + Zinc [cytosol] => ADP [cytosol] + H+ [cytosol] + Phosphate [cytosol] + Zinc [periplasm]. Zinc (Zn+2) ABC transporter, efflux (periplasm) (EC 3.6.3.5), encoded by CLOINNGCF_964243945_00565.
- Zinc [periplasm] => Zinc [cytosol]. Zinc transport in via permease (no H+), encoded by CLOINNGCF_964243945_12810.
- ATP [cytosol] + H2O [cytosol] + Zinc [periplasm] => ADP [cytosol] + H+ [cytosol] + Phosphate [cytosol] + Zinc [cytosol]. Zinc (Zn+2) transport via ABC system (periplasm) (EC 3.6.3.5), encoded by CLOINNGCF_964243945_12680 or CLOINNGCF_964243945_18950.
Boundary reactions, extracellular space, both ways: Selenite.

Genes: CLOINNGCF_964243945_19680, CLOINNGCF_964243945_12810, CLOINNGCF_964243945_19645, CLOINNGCF_964243945_05405, CLOINNGCF_964243945_04765, CLOINNGCF_964243945_06530, CLOINNGCF_964243945_14205, CLOINNGCF_964243945_06935, CLOINNGCF_964243945_06980, CLOINNGCF_964243945_06930, CLOINNGCF_964243945_04970, CLOINNGCF_964243945_07320, CLOINNGCF_964243945_18950, CLOINNGCF_964243945_01205, CLOINNGCF_964243945_03915, CLOINNGCF_964243945_08015, CLOINNGCF_964243945_10955, CLOINNGCF_964243945_15570, CLOINNGCF_964243945_00565, CLOINNGCF_964243945_12680